Cardiolipin Biosynthesis CL(14:0/14:0/14:0/20:0) (PW008073)

Organism: Saccharomyces cerevisiae S288C
Source: YMDB

Proteins
Probable 1-acyl-sn-glycerol-3-phosphate acyltransferase (SLC1, YDL052C, P33333); Glycerol-3-phosphate O-acyltransferase 1 (GPT1, YBL011W, P32784); Glycerol-3-phosphate O-acyltransferase 2 (GPT2, YKR067W, P36148); Lysophospholipid acyltransferase (ALE1, YOR175C, Q08548); CDP-diacylglycerol--glycerol-3-phosphate 3-phosphatidyltransferase (PGS1, YCL004W, P25578); Phosphatidate cytidylyltransferase (CDS1, YBR029C, P38221); Cardiolipin synthase (CRD1, YDL142C, Q07560); Lipase 5 (TGL5, YOR081C, Q12043); Lipase 4 (TGL4, YKR089C, P36165); Phosphatidylglycerophosphatase GEP4, mitochondrial (GEP4, YHR100C, P38812); Taz1p (N1NWI7); Cld1p (N1P9W4); Mitochondrial distribution and morphology protein 35 (MDM35, YKL053C-A, O60200); Mitochondrial distribution and morphology protein 10 (MDM10, YAL010C, P18409); Maintenance of mitochondrial morphology protein 1 (MMM1, YLL006W, P41800); Mitochondrial distribution and morphology protein 34 (MDM34, YGL219C, P53083); Phosphatidate cytidylyltransferase, mitochondrial (TAM41, YGR046W, P53230); Protein UPS1, mitochondrial (UPS1, YLR193C, Q05776); Lysophosphatidic acid:oleoyl-CoA acyltransferase 1 (LOA1, YPR139C, Q06508); Mitochondrial distribution and morphology protein 12 (MDM12, YOL009C, Q92328)

Metabolites
Coenzyme A; Glycerol 3-phosphate; Pyrophosphate; LPA(16:0/0:0); Cytidine triphosphate; Palmityl-CoA; Dihydroxyacetone phosphate; Cytidine monophosphate; NADPH; NADP; hexadec-2-enoyl-CoA; palmitoyl-CoA; hydron; water; phosphate; PA(16:0/16:1(9Z)); CL(14:0/14:0/14:0/20:0); 1-MLCL(0:0/14:0/14:0/20:0); 2-MLCL(14:0/14:0/20:0/0:0); CDP-DG(14:0/14:0); CDP-DG(14:0/20:0); PA(14:0/14:0); PG(14:0/14:0); Glycerone phosphate; PGP(14:0/14:0)

Reactions of these enzymes among the pathway's metabolites
1. PA(14:0/14:0) + hydron + Cytidine triphosphate => Pyrophosphate + CDP-DG(14:0/14:0); enzyme: Phosphatidate cytidylyltransferase (CDS1), Phosphatidate cytidylyltransferase, mitochondrial (TAM41)
2. CDP-DG(14:0/14:0) + Glycerol 3-phosphate => PGP(14:0/14:0) + hydron + Cytidine monophosphate; enzyme: CDP-diacylglycerol--glycerol-3-phosphate 3-phosphatidyltransferase (PGS1)
3. PGP(14:0/14:0) + water => phosphate + PG(14:0/14:0); enzyme: Phosphatidylglycerophosphatase GEP4, mitochondrial (GEP4)
4. PG(14:0/14:0) + CDP-DG(14:0/20:0) => Cytidine monophosphate + Hydrogen Ion + CL(14:0/14:0/14:0/20:0); enzyme: Cardiolipin synthase (CRD1)
5. CL(14:0/14:0/14:0/20:0) => 1-MLCL(0:0/14:0/14:0/20:0); enzyme: Cld1p (N1P9W4)
6. 2-MLCL(14:0/14:0/20:0/0:0) => CL(14:0/14:0/14:0/20:0); enzyme: Taz1p (N1NWI7)